Reactions with no subsystem in Staphylococcus aureus M0328
Subsystem of AGORA2 Staphylococcus aureus M0328, a genome-scale metabolic model of Staphylococcus aureus M0328, version 2.01. It holds 13 reactions and 19 genes.

reaction | equation | compartment | EC | gene rule | PMID
ATPS4: ATP synthase (four protons for one ATP) | ADP [cytosol] + 4 proton [extracellular space] + hydrogenphosphate [cytosol] => ATP [cytosol] + Water [cytosol] + 3 proton [cytosol] | several | 3.6.3.14 | SYG_RS12285 and SYG_RS12270 and SYG_RS12280 and SYG_RS12290 and SYG_RS12275 and unknown genes | -
CYTBD: cytochrome oxidase bd (ubiquinol-8: 2 protons) | 2 proton [cytosol] + 0.5 O2 [cytosol] + Ubiquinol-8 [cytosol] => Water [cytosol] + 2 proton [extracellular space] + Ubiquinone-8 [cytosol] | several | 1.10.3.14 | 1157021.3.534.peg or 1157021.3.535.peg | -
HYD1: hydrogenase (ubiquinone-8: 2 protons) | Hydrogen [cytosol] + 2 proton [cytosol] + Ubiquinone-8 [cytosol] => 2 proton [extracellular space] + Ubiquinol-8 [cytosol] | several | 1.12.99.6 | unknown genes and SYG_RS06760 and unknown genes | -
NADH5: NADH dehydrogenase (ubiquinone-8 ) | proton + Nicotinamide adenine dinucleotide - reduced + Ubiquinone-8 => Nicotinamide adenine dinucleotide + Ubiquinol-8 | cytosol | 1.6.5.3 | (SYG_RS06050 or SYG_RS06035) or SYG_RS17335 | -
NO3R1: Nitrate reductase (Ubiquinol-8) | 2 proton [cytosol] + Nitrate [cytosol] + Ubiquinol-8 [cytosol] => Water [cytosol] + 2 proton [extracellular space] + Nitrite [cytosol] + Ubiquinone-8 [cytosol] | several | 1.7.99.4 | 1157021.3.1921_3.peg or 1157021.3.1922_4.peg or 1157021.3.1923_2.peg or 1157021.3.1924_1.peg | -
CYOmq: Cytochrome oxidase, proton pump (Menaquinol) | 4 proton [cytosol] + Menaquinol 8 [cytosol] + 0.5 O2 [cytosol] => Water [cytosol] + 4 proton [extracellular space] + Menaquinone 8 [cytosol] | several | 1.10.3.12 | 1157021.3.505_10.peg or 1157021.3.506_9.peg or 1157021.3.507_11.peg or 1157021.3.508_12.peg | -
NADH10: NADH dehydrogenase (menaquinone-8 & 0 protons) | proton + Menaquinone 8 + Nicotinamide adenine dinucleotide - reduced => Menaquinol 8 + Nicotinamide adenine dinucleotide | cytosol | 1.6.5.3 | (SYG_RS06035 or SYG_RS06050) or SYG_RS17335 | -
CYTBD2: cytochrome oxidase bd (menaquinol-8: 2 protons) | 2 proton [cytosol] + Menaquinol 8 [cytosol] + 0.5 O2 [cytosol] => Water [cytosol] + 2 proton [extracellular space] + Menaquinone 8 [cytosol] | several | 1.10.3.12 | 1157021.3.534.peg or 1157021.3.535.peg | -
bio1 | 0.0079397 10-Formyltetrahydrofolate + 0.0079397 2-Demethylmenaquinone 8 + 0.0079397 5-Methyltetrahydrofolate + 0.0079397 acyl carrier protein + 0.0018061 Peptidoglycan polymer (n subunits) + 0.0079397 Adenosylcobalamin + 0.0018061 Anteisoheptadecanoyllipoteichoic acid (n=24), linked, unsubstituted + 0.0018061 Anteisoheptadecanoyllipoteichoic acid (n=24), linked, N-acetyl-D-glucosamine + 0.0018061 Anteisoheptadecanoyllipoteichoic acid (n=24), linked, D-alanine substituted + 0.0018061 Anteisoheptadecanoyllipoteichoic acid (n=24), linked, glucose substituted + 0.26756 L-alanine + 0.0079397 S-Adenosyl-L-methionine + 0.1934 L-arginine + 0.14833 L-asparagine + 0.14833 L-aspartate + 41.2914 ATP + 0.0079397 calcium(2+) + 0.0079397 Chloride + 0.0085871 cardiolipin (tetraoctadecanoyl, n-C18:0) + 0.0085871 cardiolipin (14-methyl-hexadecanoyl, anteiso-C17) + 0.0085871 cardiolipin (15-methyl-hexadecanoyl, iso-C17) + 0.0079397 Coenzyme A + 0.0079397 Co2+ + 0.026124 CTP + 0.0079397 Cu2+ + 0.056954 L-cysteine + 0.017847 dATP + 0.009031 dCTP + 0.009031 dGTP + DNA replication + 0.017847 dTTP + 0.0079397 Flavin adenine dinucleotide oxidized + 0.0079397 Fe2+ + 0.0079397 Fe3+ + 0.261 L-glutamine + 0.261 L-glutamate + 0.40933 Glycine + 0.0018061 glycerol teichoic acid (n=45), linked, unsubstituted + 0.0018061 glycerol teichoic acid (n=45), linked, D-ala substituted + 0.0018061 glycerol teichoic acid (n=45), linked, glucose substituted + 0.0079397 Reduced glutathione + 0.042403 GTP + 41.257 proton + 0.081948 L-histidine + 0.0018061 Isoheptadecanoyllipoteichoic acid (n=24), linked, unsubstituted + 0.0018061 Isoheptadecanoyllipoteichoic acid (n=24), linked, N-acetyl-D-glucosamine + 0.0018061 Isoheptadecanoyllipoteichoic acid (n=24), linked, D-alanine substituted + 0.0018061 Isoheptadecanoyllipoteichoic acid (n=24), linked, glucose substituted + 0.27043 L-isoleucine + 0.0079397 potassium + 0.34746 L-leucine + 0.3237 L-lysine + 0.1135 L-methionine + 0.0079397 magnesium + 0.0079397 Mn2+ + 0.0079397 Menaquinone 8 + 0.0079397 Nicotinamide adenine dinucleotide + 0.0079397 Nicotinamide adenine dinucleotide phosphate + 0.0085871 phosphatidylethanolamine (dioctadecanoyl, n-C18:0) + 0.0085871 Phosphatidylethanolamine (14-methyl-hexadecanoyl, anteiso-C17) + 0.0085871 Phosphatidylethanolamine (15-methyl-hexadecanoyl, iso-C17) + 0.0085871 Phosphatidylglycerol (dioctadecanoyl, n-C18:0) + 0.0085871 Phosphatidylglycerol (14-methyl-hexadecanoyl, anteiso-C17) + 0.0085871 Phosphatidylglycerol (15-methyl-hexadecanoyl, iso-C17) + 0.17619 L-phenylalanine + 0.0079397 Protoheme + 0.16103 L-proline + Protein biosynthesis + 0.0079397 Putrescine + 0.0079397 Pyridoxal 5-phosphate + 0.0079397 Ubiquinone-8 + 0.0079397 Riboflavin + RNA transcription + 0.21675 L-serine + 0.0079397 Siroheme + 0.0079397 sulfate + 0.0079397 Spermidine + 0.0018061 Stearoyllipoteichoic acid (n=24), linked, unsubstituted + 0.0018061 Stearoyllipoteichoic acid (n=24), linked, N-acetyl-D-glucosamine + 0.0018061 Stearoyllipoteichoic acid (n=24), linked, D-alanine substituted + 0.0018061 Stearoyllipoteichoic acid (n=24), linked, glucose substituted + 0.0018061 minor teichoic acid (acetylgalactosamine glucose phosphate, n=30) + 0.001806 teichuronic acid (GlcA + GalNac, 45 repeating unit) + 0.0079397 5,6,7,8-Tetrahydrofolate + 0.0079397 Thiamine diphosphate + 0.18684 L-threonine + 0.054496 L-tryptophan + 0.11104 L-tyrosine + 0.0018061 Undecaprenyl diphosphate + 0.001806 UDP-D-glucuronate + 0.028225 UTP + 0.30772 L-valine + 0.0079397 Zinc => 0.0072242 Peptidoglycan polymer (n-1 subunits) + 41.257 ADP + 0.0079397 apoprotein + Produced biomass + 0.0079397 Cobinamide + 0.0079397 5,6-Dimethylbenzimidazole + 45.354 Water + 41.2491 hydrogenphosphate + 0.1849 Diphosphate | cytosol | - | - | -
NO3R2: Nitrate reductase (Menaquinol-8) | 2 proton [cytosol] + Menaquinol 8 [cytosol] + Nitrate [cytosol] => Water [cytosol] + 2 proton [extracellular space] + Menaquinone 8 [cytosol] + Nitrite [cytosol] | several | 1.7.99.4 | 1157021.3.1921_3.peg or 1157021.3.1922_4.peg or 1157021.3.1923_2.peg or 1157021.3.1924_1.peg | -
TMAOR1: Trimethylamine N-oxide reductase (menaquinol 8) | proton + Menaquinol 8 + Trimethylamine N-oxide => Water + Menaquinone 8 + trimethylamine | cytosol | 1.6.6.9 | - | -
NADH9: NADH dehydrogenase (demethylmenaquinone-8 & 0 protons) | 2-Demethylmenaquinone 8 + proton + Nicotinamide adenine dinucleotide - reduced => 2-Demethylmenaquinol 8 + Nicotinamide adenine dinucleotide | cytosol | 1.6.5.3 | (SYG_RS06035 or SYG_RS06050) or SYG_RS17335 | -
TMAOR2: Trimethylamine N-oxide reductase (demethylmenaquinol 8) | 2-Demethylmenaquinol 8 + proton + Trimethylamine N-oxide => 2-Demethylmenaquinone 8 + Water + trimethylamine | cytosol | 1.6.6.9 | - | -